One subsystem of EMBL GEMs Rubrobacter aplysinae RV113, a genome-scale metabolic model of Rubrobacter aplysinae RV113: 10 reactions and 9 genes.
The model file names no subsystems; reactions are grouped by the subsystem or pathway that their identifiers have in BiGG, VMH, KEGG or MetaCyc, so a group may be only a fragment of its pathway.

reaction | equation | compartment | EC | gene rule | PMID
Alanine racemase | L-Alanine <-> D-Alanine | cytosol | 5.1.1.1 | WP_047865273.1 | -
D-Amino acid dehydrogenase | D-Alanine + Flavin adenine dinucleotide oxidized + H2O -> Flavin adenine dinucleotide reduced + Ammonium + Pyruvate | cytosol | 1.4.99.1 | WP_047864208.1 | -
E L-alanine-alpha-keto acid aminotransferase | L-Alanine + Oxaloacetate <-> L-Aspartate + Pyruvate | cytosol | 2.6.1.12 | WP_084709308.1 | -
Asparagine synthase (glutamine-hydrolysing) | L-Aspartate + ATP + L-Glutamine + H2O -> AMP + L-Asparagine + L-Glutamate + H+ + Diphosphate | cytosol | 6.3.5.4 | WP_084709653.1 | -
L-asparaginase | L-Asparagine + H2O -> L-Aspartate + Ammonium | cytosol | 3.5.1.38 | WP_084709530.1 | -
Asparagine synthetase | L-Aspartate + ATP + Ammonium -> AMP + L-Asparagine + H+ + Diphosphate | cytosol | 6.3.1.1 | WP_084709530.1 | -
L-aspartate oxidase | L-Aspartate + H2O + O2 -> Hydrogen peroxide + Ammonium + Oxaloacetate | cytosol | 1.4.3.2 | WP_047866157.1 | -
Aspartate transaminase | 2-Oxoglutarate + L-Aspartate <-> L-Glutamate + Oxaloacetate | cytosol | 2.6.1.1 | WP_047864774.1 or WP_047864937.1 | -
L-aspartase | L-Aspartate -> Fumarate + Ammonium | cytosol | 4.3.1.1 | WP_047866730.1 | -
L-asparaginase | L-Asparagine + H2O -> L-Aspartate + Ammonium | periplasm | 3.5.1.38 | WP_084709530.1 | -

Subsystem: Alanine and Aspartate Metabolism